One subsystem of MegaModel for ASV00260 from 3 GCFs (ModelSEED/ProjectNotebooks), a genome-scale metabolic model of Pediococcus acidilactici 7_4: 43 reactions and 62 genes.
The model file names no subsystems; reactions are grouped by the subsystem or pathway that their identifiers have in BiGG, VMH, KEGG or MetaCyc, so a group may be only a fragment of its pathway.

- Arbutin 6-phosphate + H2O => Hydroquinone + D-Glucose 6-phosphate in the cytosol. Arbutin 6-phosphate glucohydrolase (EC 3.2.1.86), encoded by (563194.3.peg.110 and 563194.3.peg.113) or 563194.3.peg.1136 or 563194.3.peg.1540 or 563194.3.peg.175 or 563194.3.peg.2.
- D-Glucose 1-phosphate <=> D-Glucose 6-phosphate in the cytosol. Phosphoglucomutase (EC 5.4.2.2, 5.4.2.5, 5.4.2.8), no gene assigned.
- N-acetylneuraminate => N-acetyl-D-mannosamine + Pyruvate in the cytosol. N-Acetylneuraminate lyase (EC 4.1.3.3), encoded by 563194.3.peg.789.
- N-acetyl-D-mannosamine + ATP => N-acetyl-D-mannosamine 6-phosphate(2-) + ADP + H+ in the cytosol. N-Acetyl-D-Mannosamine Kinase (EC 2.7.1.60), encoded by 563194.3.peg.735 or 563194.3.peg.793.
- N-acetyl-D-mannosamine 6-phosphate(2-) <=> N-acetyl-D-glucosamine 6-phosphate(2-) in the cytosol. N-acetylmannosamine 6-phosphate epimerase (EC 5.1.3.9), encoded by 563194.3.peg.1907.
- N-acetyl-D-glucosamine 6-phosphate(2-) + H2O => D-Glucosamine 6-phosphate + Acetate in the cytosol. N-Acetylglucosamine-6-Phosphate Deacetylase (EC 3.5.1.25), encoded by 563194.3.peg.1492 or 563194.3.peg.194.
- D-Glucosamine 6-phosphate + H2O => D-Fructose 6-phosphate + Ammonium in the cytosol. Glucosamine-6-Phosphate Deaminase (EC 3.5.99.6), encoded by 563194.3.peg.1057.
- D-Mannose 6-phosphate <=> D-Fructose 6-phosphate in the cytosol. Mannose-6-Phosphate Isomerase (EC 5.3.1.8), encoded by 563194.3.peg.1283.
- Adenosine + H2O => D-ribose + Adenine in the cytosol. adenosine hydrolase (EC 3.2.2.8), encoded by 563194.3.peg.1018 or 563194.3.peg.1395 or 563194.3.peg.228.
- ATP + D-ribose => ADP + H+ + alpha-D-Ribose 5-phosphate in the cytosol. Ribokinase (EC 2.7.1.15), encoded by 563194.3.peg.1184 or 563194.3.peg.269.
- alpha-D-Ribose 1-phosphate <=> alpha-D-Ribose 5-phosphate in the cytosol. Phosphopentomutase (EC 5.4.2.-, 5.4.2.2, 5.4.2.7), encoded by 563194.3.peg.1797.
- D-Glyceraldehyde + H+ + NADH <=> Glycerol + NAD+ in the cytosol. alcohol dehydrogenase (glycerol) (EC 1.1.1.1), encoded by 563194.3.peg.1494 or 563194.3.peg.747 or 563194.3.peg.858 or 563194.3.peg.867.
- ATP + Glycerol => ADP + Glycerol 3-phosphate + H+ in the cytosol. Glycerol Kinase (EC 2.7.1.30), encoded by 563194.3.peg.1087 or 563194.3.peg.348.
- Glycerol 3-phosphate + NADP+ => Dihydroxyacetone phosphate + H+ + NADPH in the cytosol. glycerol-3-phosphate dehydrogenase (NADP) (EC 1.1.1.94), encoded by 563194.3.peg.934.
- L-Rhamnulose 1-phosphate <=> (S)-lactaldehyde + Dihydroxyacetone phosphate in the cytosol. Rhamnulose-1-phosphate aldolase (EC 4.1.2.19), encoded by 563194.3.peg.741.
- D-Tagatose 1,6-biphosphate <=> Dihydroxyacetone phosphate + Glyceraldehyde 3-phosphate in the cytosol. Tagatose-bisphosphate aldolase (EC 4.1.2.40), encoded by 563194.3.peg.1827 or 563194.3.peg.1858.
- L-arabinose <=> L-Ribulose in the cytosol. L-arabinose isomerase (EC 5.3.1.4), encoded by 563194.3.peg.776.
- ATP + L-Ribulose => ADP + H+ + L-Ribulose 5-phosphate in the cytosol. L-ribulokinase (L-ribulose) (EC 2.7.1.16), encoded by 563194.3.peg.778.
- L-Ribulose 5-phosphate <=> D-xylulose 5-phosphate(2-) in the cytosol. L-ribulose-phosphate 4-epimerase (EC 5.1.3.4), encoded by 563194.3.peg.777.
- 6-Phospho-beta-D-glucosyl-(1,4)-D-glucose + H2O => D-Glucose 6-phosphate + D-glucose in the cytosol. 6-phospho-beta-glucosidase (EC 3.2.1.86), encoded by (563194.3.peg.110 and 563194.3.peg.113) or 563194.3.peg.1136 or 563194.3.peg.1540 or 563194.3.peg.175 or 563194.3.peg.2.
- D-glucose <=> D-Fructose in the cytosol. xylose isomerase (EC 5.3.1.5), encoded by 563194.3.peg.1816 or 563194.3.peg.200.
- ATP + D-Fructose => ADP + D-Fructose 6-phosphate + H+ in the cytosol. Hexokinase (D-Fructose:ATP) (EC 2.7.1.1, 2.7.1.4), no gene assigned.
- glycerone + Phosphoenolpyruvate => Dihydroxyacetone phosphate + Pyruvate in the cytosol. Dihydroxyacetone phosphotransferase (EC 2.7.1.121), encoded by 563194.3.peg.297 and 563194.3.peg.298 and 563194.3.peg.299.
- 2-deoxy-D-ribose + ATP => 2-deoxy-D-ribose 5-phosphate(2-) + ADP + H+ in the cytosol. Deoxyribokinase (EC 2.7.1.15), encoded by 563194.3.peg.1184 or 563194.3.peg.269.
- ATP + D-Fructose 1-phosphate => ADP + D-Fructose 1,6-bisphosphate + H+ in the cytosol. fructose-1-phosphate kinase (EC 2.7.1.56), encoded by 563194.3.peg.1716.
- ATP + D-gluconate => 6-Phospho-D-gluconate + ADP + H+ in the cytosol. gluconokinase (EC 2.7.1.12), encoded by 563194.3.peg.1306 or 563194.3.peg.154.
- D-glucuronate <=> D-Fructuronate in the cytosol. glucuronate isomerase (D-glucuronate) (EC 5.3.1.12), encoded by 563194.3.peg.151.
- D-Mannonate + NAD+ <=> D-Fructuronate + H+ + NADH in the cytosol. Mannonate oxidoreductase (EC 1.1.1.57), encoded by 563194.3.peg.152.
- D-Galacturonate <=> D-Tagaturonate in the cytosol. glucuronate isomerase (D-galacturonate) (EC 5.3.1.12), encoded by 563194.3.peg.151.
- Lactose + H2O => D-Galactose + D-glucose in the cytosol. b-galactosidase (EC 3.2.1.23), encoded by 563194.3.peg.702 and 563194.3.peg.703.
- Acetyl-CoA + Maltose <=> Acetyl-maltose + CoA in the cytosol. maltose O-acetyltransferase (EC 2.3.1.79), encoded by 563194.3.peg.321.
- ATP + D-Tagatose 6-phosphate => D-Tagatose 1,6-biphosphate + ADP + H+ in the cytosol. Phosphofructokinase (EC 2.7.1.11), encoded by 563194.3.peg.1575 or 563194.3.peg.1716 or 563194.3.peg.1853.
- 2-phosphonatoglycolate(3-) + H2O => glycolate + phosphate in the cytosol. Phosphoglycolate Phosphatase (EC 3.1.3.18), encoded by 563194.3.peg.380.
- D-Mannose 1-phosphate <=> D-Mannose 6-phosphate in the cytosol. Phosphomannomutase (EC 5.4.2.8), encoded by 563194.3.peg.931.
- phosphate + Propanoyl-CoA => CoA + Propanoyl phosphate in the cytosol. Phosphate acetyltransferase (EC 2.3.1.8), encoded by 563194.3.peg.1055.
- Propanoyl phosphate + ADP <=> Propionate + ATP in the cytosol. Propionate kinase (EC 2.7.2.1), encoded by 563194.3.peg.1056 or 563194.3.peg.1097 or 563194.3.peg.120.
- L-Rhamnose <=> L-Rhamnulose in the cytosol. L-rhamnose isomerase (EC 5.3.1.14), encoded by 563194.3.peg.742.
- ATP + L-Rhamnulose => L-Rhamnulose 1-phosphate + ADP + H+ in the cytosol. rhamnulokinase (EC 2.7.1.5), encoded by 563194.3.peg.744 or 563194.3.peg.760.
- alpha,alpha-Trehalose 6-phosphate + H2O => D-Glucose 6-phosphate + D-glucose in the cytosol. trehalose-6-phosphate hydrolase (EC 3.2.1.93), encoded by 563194.3.peg.1894.
- UDPglucose <=> UDP-D-galactose(2-) in the cytosol. UDPglucose 4-Epimerase (EC 5.1.3.2), encoded by 563194.3.peg.1434 or 563194.3.peg.700.
- D-galactopyranose 1-phosphate + UDPglucose <=> D-Glucose 1-phosphate + UDP-D-galactose(2-) in the cytosol. UDPglucose-Hexose-1-Phosphate Uridylyltransferase (EC 2.7.7.12), no gene assigned.
- aldehydo-D-xylose <=> D-xylulose in the cytosol. xylose isomerase (EC 5.3.1.5), encoded by 563194.3.peg.1816 or 563194.3.peg.200.
- ATP + D-xylulose => ADP + H+ + D-xylulose 5-phosphate(2-) in the cytosol. Xylulokinase (EC 2.7.1.17), encoded by 563194.3.peg.1815 or 563194.3.peg.201.

Subsystem: Alternate Carbon Metabolism